1108812.3 (emmamglass/ProbioticsAndWomensHealth): Streptomycin biosynthesis
Organism: Mycobacterium longobardum
9 reactions and 13 genes.
The model file names no subsystems; reactions are grouped by the subsystem or pathway that their identifiers have in BiGG, VMH, KEGG or MetaCyc, so a group may be only a fragment of its pathway.
Identifiers like thep:DYI95_002285 are KEGG genes, often of other species, which seem to stand in for this genome's matching genes.

- ATP + D-Glucose <=> D-glucose-6-phosphate + ADP + H+ in the cytosol. Hexokinase (EC 2.7.1.1, 2.7.1.2), encoded by thep:DYI95_002285 or mjd:JDM601_0673.
- Glucose-1-phosphate + TTP <=> PPi + dTDPglucose in the cytosol. Dttp:Alpha-D-Glucose-1-Phosphate Thymidylyltransferase (EC 2.7.7.24), encoded by xyl:ET495_09035 or mmin:MMIN_20390.
- dTDPglucose => H2O + dTDP-4-oxo-6-deoxy-D-glucose in the cytosol. Dtdp-Glucose 4,6-Dehydratase (EC 4.2.1.46), encoded by mjd:JDM601_3287.
- dTDP-4-oxo-6-deoxy-D-glucose <=> dTDP-4-oxo-L-rhamnose in the cytosol. dTDP-4-dehydro-6-deoxy-D-glucose 3,5-epimerase (EC 5.1.3.13), encoded by mter:4434518_03274.
- dTDP-4-oxo-L-rhamnose + NADPH + H+ <=> dTDP-rhamnose + NADP in the cytosol. Dtdp-4-Dehydrorhamnose Reductase (EC 1.1.1.133), encoded by mmin:MMIN_07470.
- Streptomycin + ATP <=> Streptomycin 6-phosphate + ADP + H+ in the cytosol. ATP:streptomycin 6-phosphotransferase (EC 2.7.1.72), encoded by fre:Franean1_3590.
- 6-O-phosphonato-alpha-D-glucopyranose => Inositol 3-phosphate in the cytosol. 1D-myo-inositol-3-phosphate lyase (isomerizing) (EC 5.5.1.4), encoded by mhib:MHIB_35950.
- H2O + Inositol 3-phosphate => Phosphate + L-Inositol in the cytosol. Myo-Inositol-1(Or 4)-Monophosphatase (EC 3.1.3.25), encoded by mhib:MHIB_16020 or mter:4434518_00217.
- L-Inositol + NAD <=> 2-Inosose + NADH + H+ in the cytosol. myo-Inositol:NAD+ 2-oxidoreductase (EC 1.1.1.18), encoded by rde:RD1_0217 or mchi:AN480_27980.

Genes: thep:DYI95_002285, mjd:JDM601_0673, mmin:MMIN_07470, rde:RD1_0217, mchi:AN480_27980, mter:4434518_03274, xyl:ET495_09035, mmin:MMIN_20390, fre:Franean1_3590, mhib:MHIB_35950, mhib:MHIB_16020, mter:4434518_00217, mjd:JDM601_3287